Acarbose and validamycin biosynthesis - Bacillus velezensis FZB42
KEGG pathway bay00525
Organism: Bacillus velezensis FZB42 (Prokaryotes > Bacteria > Bacilli > Bacillus)
Derived from the reference map by orthology, which does not show that the pathway is active here.
Class: Metabolism > Biosynthesis of other secondary metabolites

[Reactions]
D-Glucose 1-phosphate => dTDP-glucose. dTTP + D-Glucose 1-phosphate <=> Diphosphate + dTDP-glucose (R02328, EC 2.7.7.24). Catalysed by glucose-1-phosphate thymidylyltransferase: RBAM_035090.
dTDP-glucose => dTDP-4-oxo-6-deoxy-D-glucose. dTDP-glucose <=> dTDP-4-oxo-6-deoxy-D-glucose + H2O (R06513, EC 4.2.1.46). Catalysed by dTDP-glucose 4,6-dehydratase: rfbB (RBAM_035080).
